De Novo Triacylglycerol Biosynthesis TG(8:0/a-13:0/a-25:0) (SMP0106511, PW107552)

Organism: Rattus norvegicus
Category: Metabolic

Summary
A triglyceride (TG, triacylglycerol, TAG, or triacylglyceride) is an ester derived from glycerol and three fatty acids. Triglycerides are the main constituents of body fat in humans and other animals, as well as vegetable fat. They are also present in the blood to enable the bidirectional transference of adipose fat and blood glucose from the liver, and are a major component of human skin oils (Wikipedia). De novo biosynthesis of triglycerides is also known as the phosphatidic acid pathway, and it is mainly associated with the liver and adipose tissue. All membrane-localized enzymes are coloured dark green in the image. First, dihydroxyacetone phosphate (or glycerone phosphate) from glycolysis is used by the cytosolic enzyme glycerol-3-phosphate dehydrogenase [NAD(+)] to synthesize sn-glycerol 3-phosphate. Second, the mitochondrial outer membrane enzyme glycerol-3-phosphate acyltransferase esterifies an acyl-group to the sn-1 position of sn-glycerol 3-phosphate to form 1-acyl-sn-glycerol 3-phosphate (lysophosphatidic acid or LPA). The next three steps are localized to the endoplasmic reticulum membrane. The enzyme 1-acyl-sn-glycerol-3-phosphate acyltransferase converts LPA into phosphatidic acid (1,2-diacyl-sn-glycerol 3-phosphate) by esterifying an acyl-group to the sn-2 position of the glycerol backbone. Next, magnesium-dependent phosphatidate phosphatase catalyzes the conversion of phosphatidic acid into diacylglycerol. Last, the enzyme diacylglycerol O-acyltransferase synthesizes triacylglycerol from diacylglycerol and a fatty acyl-CoA.

Reactions and transport
1. NADH + Dihydroxyacetone phosphate + Hydrogen Ion => NAD + Glycerol 3-phosphate; catalysed by Glycerol-3-phosphate dehydrogenase [NAD(+)], cytoplasmic (Gpd1l)
2. Octanoyl-CoA + Glycerol 3-phosphate => Coenzyme A + LPA(8:0/0:0); catalysed by Glycerol-3-phosphate acyltransferase 2, mitochondrial (Gpat2)
3. Transport: LPA(8:0/0:0) [Mitochondrial Outer Membrane] => LPA(8:0/0:0) [Endoplasmic Reticulum Membrane]
4. LPA(8:0/0:0) + Anteisotridecanoyl-CoA => Coenzyme A + PA(8:0/a-13:0); catalysed by 1-acylglycerol-3-phosphate O-acyltransferase 1
5. Water + PA(8:0/a-13:0) => DG(8:0/a-13:0/0:0) + Phosphate; catalysed by Lipin 2
6. DG(8:0/a-13:0/0:0) + Anteisopentacosanoyl-CoA => Coenzyme A + TG(8:0/a-13:0/a-25:0); catalysed by Diacylglycerol O-acyltransferase (Dgat1)

Linked pathways
Glycolysis via Dihydroxyacetone phosphate

Proteins
Glycerol-3-phosphate dehydrogenase [NAD(+)] (Gpd1l, D3ZAP9); Glycerol-3-phosphate acyltransferase 2, mitochondrial (Gpat2, D3ZI76); 1-acylglycerol-3-phosphate O-acyltransferase 1; Lipin 2; Diacylglycerol O-acyltransferase 1 (Dgat1, Q9ERM3)

Metabolites
Anteisopentacosanoyl-CoA; Anteisotridecanoyl-CoA; Coenzyme A; DG(8:0/a-13:0/0:0); Dihydroxyacetone phosphate; Glycerol 3-phosphate; Hydrogen Ion; LPA(8:0/0:0); NAD; NADH; Octanoyl-CoA; PA(8:0/a-13:0); Phosphate; TG(8:0/a-13:0/a-25:0); Water